AGORA2 Acinetobacter pittii D499: Starch and sucrose metabolism
Organism: Acinetobacter pittii D499
3 reactions and 5 genes.

- 2 Sucrose <-> 1F-beta-D-Fructosylsucrose + D-glucose in the cytosol. Sucrose:sucrose 1F-beta-D-fructosyltransferase, encoded by WP_019767777.1 or WP_005078724.1 or KOO_RS0100900.
- D-Glucose 6-phosphate + UDPglucose -> H+ + alpha,alpha-Trehalose 6-phosphate + UDP in the cytosol. alpha,alpha-trehalose-phosphate synthase (UDP-forming) (EC 2.4.1.15), encoded by KOO_RS0115775.
- H2O + alpha,alpha-Trehalose 6-phosphate -> phosphate + Trehalose in the cytosol. trehalose-phosphatase (EC 3.1.3.12), encoded by KOO_RS0115770.

Genes: WP_019767777.1, WP_005078724.1, KOO_RS0100900, KOO_RS0115770, KOO_RS0115775